One subsystem of Methanobacterium_formicicum_DSM_3637 (FreilichLab/Supplementary_methanogenesis), a genome-scale metabolic model of Methanobacterium formicicum DSM 3637: 6 reactions and 6 genes.
The model file names no subsystems; reactions are grouped by the subsystem or pathway that their identifiers have in BiGG, VMH, KEGG or MetaCyc, so a group may be only a fragment of its pathway.

1. Reaction Added from: gene association: original name:2-deoxy-D-ribose-5-phosphate acetaldehyde-lyase (D-glyceraldehyde-3-phosphate-forming) added from:Richards2016 - Genome-scale metabolic reconstruction of Methanococcus maripaludis (iMR539), EC 4.1.2.4
   deoxyribose-5-phosphate ⇌ Acetaldehyde + Glyceraldehyde3-phosphate  (cytosol)

2. Sedoheptulose-7-phosphate:D-glyceraldehyde-3-phosphate, EC 2.2.1.1
   Sedoheptulose7-phosphate + Glyceraldehyde3-phosphate ⇌ ribose-5-phosphate + D-Xylulose5-phosphate  (cytosol)
   Genes: MMP1113 or MMP1115

3. D-Ribose-5-phosphate ketol-isomerase, EC 5.3.1.6
   ribose-5-phosphate ⇌ D-Ribulose5-phosphate  (cytosol)
   Genes: MMP1189

4. D-Ribulose-5-phosphate 3-epimerase, EC 5.1.3.1
   D-Ribulose5-phosphate ⇌ D-Xylulose5-phosphate  (cytosol)
   Genes: MMP1114

5. ATP:D-ribose-5-phosphate pyrophosphotransferase, EC 2.7.6.1
   ATP + ribose-5-phosphate ⇌ AMP + PRPP  (cytosol)
   Genes: MMP0410

6. Sedoheptulose-7-phosphate:D-glyceraldehyde-3-phosphate, EC 2.2.1.2
   Sedoheptulose7-phosphate + Glyceraldehyde3-phosphate ⇌ D-fructose-6-phosphate + D-Erythrose4-phosphate  (cytosol)
   Genes: MMP1308

Subsystem: Pentose phosphate pathway